One subsystem of KBase model GCF_000146165.2, a genome-scale metabolic model of Shewanella oneidensis MR-1: 6 reactions and 14 genes.
The model file names no subsystems; reactions are grouped by the subsystem or pathway that their identifiers have in BiGG, VMH, KEGG or MetaCyc, so a group may be only a fragment of its pathway.

1. gamma-L-Glutamyl-L-cysteine:glycine ligase (ADP-forming), EC 6.3.2.3
   ATP + Glycine + gamma-Glutamylcysteine -> ADP + Phosphate + GSH + H+  (cytosol)
   Genes: SO_0831

2. Glutathione:hydrogen-peroxide oxidoreductase, EC 1.11.1.9
   H2O2 + 2 GSH -> 2 H2O + Oxidized glutathione  (cytosol)
   Genes: SO_3349

3. glutathione:NADP+ oxidoreductase, EC 1.6.4.2, 1.8.1.7
   NADP + 2 GSH <-> NADPH + H+ + Oxidized glutathione  (cytosol)
   Genes: SO_4702

4. glutathione gamma-glutamylaminopeptidase, EC 2.3.2.2, 3.4.19.13
   H2O + GSH <-> L-Glutamate + Cys-Gly  (cytosol)
   Genes: SO_0741 and SO_1952

5. L-Glutamate:L-cysteine gamma-ligase (ADP-forming), EC 6.3.2.2
   ATP + L-Glutamate + L-Cysteine -> ADP + Phosphate + H+ + gamma-Glutamylcysteine  (cytosol)
   Genes: SO_3559

6. L-cysteinylglycine dipeptidase, EC 3.4.11.1, 3.4.11.2, 3.4.11.23
   H2O + Cys-Gly <-> Glycine + L-Cysteine  (cytosol)
   Genes: SO_1627 or (SO_1368 and SO_0959) or (SO_1059 and SO_2600) or SO_1115 or SO_2115 or SO_0876 or SO_2115

Subsystem: Glutathione metabolism